Nitrogen cycle - Pleomorphomonas sp. SM30
KEGG pathway pleo01310
Organism: Pleomorphomonas sp. SM30 (Prokaryotes > Bacteria > Alphaproteobacteria > Pleomorphomonas)
The steps and any description are KEGG's general ones. This genome's genes are matched to them by orthology.
Class: Pathway map

[Assimilatory nitrate reduction, nitrate => ammonia (module M00531, complete in this genome)]
Step 1: Nitrate => Nitrite. Nitrite + Acceptor + H2O <=> Nitrate + Reduced acceptor (R00798, EC 1.7.99.-). Catalysed by assimilatory nitrate reductase catalytic subunit: bisC (OHA_1_02053).
Step 2: Nitrite => Ammonia. Ammonia + 3 NAD+ + 2 H2O <=> Nitrite + 3 NADH + 3 H+ (R00787, EC 1.7.1.4). Catalysed by nitrite reductase [NAD(P)H] small subunit: nasE (OHA_1_02054); nitrite reductase [NAD(P)H] large subunit: nirB (OHA_1_02055). Alternatively: Ammonia + 3 NADP+ + 2 H2O <=> Nitrite + 3 NADPH + 3 H+ (R00789, EC 1.7.1.4). Catalysed by nitrite reductase [NAD(P)H] small subunit: nasE; nitrite reductase [NAD(P)H] large subunit: nirB.

[Denitrification, nitrate => nitrogen (module M00529, partly present)]
Step 1: Nitrate => Nitrite. Reaction R00798 (bisC), as in step 1 of module M00531.
Step 2: Nitrite => Nitric oxide. Nitric oxide + H2O + Ferricytochrome c <=> Nitrite + Ferrocytochrome c + H+ (R00783, EC 1.7.2.1). Catalysed by nitrite reductase (NO-forming): nirK (OHA_1_03433). Alternatively: Nitric oxide + H2O + Oxidized azurin <=> Nitrite + Reduced azurin + H+ (R00785, EC 1.7.2.1). Catalysed by nitrite reductase (NO-forming): nirK.
Step 3: Nitric oxide => Nitrous oxide. Reaction R00294. No gene is listed for this step.
Step 4: Nitrous oxide => Nitrogen. Nitrogen + 2 Ferricytochrome c + H2O <=> Nitrous oxide + 2 Ferrocytochrome c + 2 H+ (R02804, EC 1.7.2.4). Catalysed by nitrous-oxide reductase: nosZ (OHA_1_04062).

[Further reactions]
Nitrogen => Ammonia. 16 ATP + Nitrogen + 8 Reduced ferredoxin + 8 H+ + 16 H2O <=> 16 Orthophosphate + 16 ADP + 8 Oxidized ferredoxin + 2 Ammonia + Hydrogen (R05185, EC 1.18.6.1). Catalysed by nitrogenase molybdenum-iron protein alpha chain: nifD_1 (OHA_1_01538); nitrogenase iron protein NifH: nifH (OHA_1_01537); nitrogenase molybdenum-iron protein beta chain: nifK1 (OHA_1_01539).

[Modules complete in this genome]
Assimilatory nitrate reduction, nitrate => ammonia (M00531)
Nitrogen fixation, nitrogen => ammonia (M00175)
